A KEGG organism pathway
Organism: Streptococcus agalactiae 2603 (serotype V) (Prokaryotes > Bacteria > Bacilli > Streptococcus)
Genes are placed on KEGG's reference pathway by orthology. The organism may not use every step.

Reaction sequence 1
1) alpha-D-Glucose => alpha-D-Glucose 6-phosphate. ATP + alpha-D-Glucose <=> ADP + alpha-D-Glucose 6-phosphate (R01786, EC 2.7.1.2). Catalysed by glucokinase: glk (SAG0471).
2) alpha-D-Glucose 6-phosphate <=> D-Fructose 6-phosphate (R13199, EC 5.3.1.9). Catalysed by glucose-6-phosphate isomerase: pgi (SAG0402).
3) D-Fructose 6-phosphate => D-Fructose 1,6-bisphosphate. ATP + D-Fructose 6-phosphate <=> ADP + D-Fructose 1,6-bisphosphate (R00756, EC 2.7.1.11). Catalysed by 6-phosphofructokinase 1: pfk (SAG0940).
4) D-Fructose 1,6-bisphosphate <=> Glycerone phosphate + D-Glyceraldehyde 3-phosphate (R01068, EC 4.1.2.13). Catalysed by fructose-bisphosphate aldolase, class II: fba (SAG0127).
5) Glycerone phosphate <=> D-Glyceraldehyde 3-phosphate. D-Glyceraldehyde 3-phosphate <=> Glycerone phosphate (R01015, EC 5.3.1.1). Catalysed by triosephosphate isomerase (TIM): tpiA (SAG0763).
6) D-Glyceraldehyde 3-phosphate <=> 3-Phospho-D-glyceroyl phosphate. D-Glyceraldehyde 3-phosphate + Orthophosphate + NAD+ <=> 3-Phospho-D-glyceroyl phosphate + NADH + H+ (R01061, EC 1.2.1.12). Catalysed by glyceraldehyde 3-phosphate dehydrogenase (phosphorylating): gap (SAG1768).
7) 3-Phospho-D-glyceroyl phosphate <=> 3-Phospho-D-glycerate. ATP + 3-Phospho-D-glycerate <=> ADP + 3-Phospho-D-glyceroyl phosphate (R01512, EC 2.7.2.3). Catalysed by phosphoglycerate kinase: pgk (SAG1766).
8) 3-Phospho-D-glycerate <=> 2-Phospho-D-glycerate. 2-Phospho-D-glycerate <=> 3-Phospho-D-glycerate (R01518, EC 5.4.2.11). Catalysed by 2,3-bisphosphoglycerate-dependent phosphoglycerate mutase: SAG0764.
9) 2-Phospho-D-glycerate <=> Phosphoenolpyruvate. 2-Phospho-D-glycerate <=> Phosphoenolpyruvate + H2O (R00658, EC 4.2.1.11). Catalysed by enolase 1/2/3: eno (SAG0628).
10) Phosphoenolpyruvate => Pyruvate. ATP + Pyruvate <=> ADP + Phosphoenolpyruvate (R00200, EC 2.7.1.40). Catalysed by pyruvate kinase: pyk (SAG0941).

Reaction sequence 2
1) D-Fructose 6-phosphate + D-Glyceraldehyde 3-phosphate <=> D-Erythrose 4-phosphate + D-Xylulose 5-phosphate (R01067, EC 2.2.1.1). Catalysed by transketolase: SAG0199, SAG0200, tkt (SAG0278).
2) D-Erythrose 4-phosphate + D-Fructose 6-phosphate <=> Sedoheptulose 7-phosphate + D-Glyceraldehyde 3-phosphate. Sedoheptulose 7-phosphate + D-Glyceraldehyde 3-phosphate <=> D-Erythrose 4-phosphate + D-Fructose 6-phosphate (R08575, EC 2.2.1.2). Catalysed by transaldolase: SAG1809.
3) Sedoheptulose 7-phosphate + D-Glyceraldehyde 3-phosphate <=> D-Ribose 5-phosphate + D-Xylulose 5-phosphate (R01641, EC 2.2.1.1). Catalysed by transketolase: SAG0199, SAG0200, tkt.
4) D-Xylulose 5-phosphate <=> D-Ribulose 5-phosphate. D-Ribulose 5-phosphate <=> D-Xylulose 5-phosphate (R01529, EC 5.1.3.1). Catalysed by ribulose-phosphate 3-epimerase: rpe (SAG1776).
5) D-Ribulose 5-phosphate <=> D-Ribose 5-phosphate. D-Ribose 5-phosphate <=> D-Ribulose 5-phosphate (R01056, EC 5.3.1.6). Catalysed by ribose 5-phosphate isomerase A: rpiA (SAG1183).

Reaction sequence 3
1) L-Serine => O-Acetyl-L-serine. L-Serine + Acetyl-CoA <=> O-Acetyl-L-serine + CoA (R00586, EC 2.3.1.30). Catalysed by serine O-acetyltransferase: cysE (SAG0205).
2) O-Acetyl-L-serine + Hydrogen sulfide => L-Cysteine. O-Acetyl-L-serine + Hydrogen sulfide <=> L-Cysteine + Acetate (R00897, EC 2.5.1.47). Catalysed by cysteine synthase: cysK (SAG0334).

Reaction sequence 4
1) Acetyl-CoA <=> Acetyl phosphate. Acetyl-CoA + Orthophosphate <=> CoA + Acetyl phosphate (R00230, EC 2.3.1.8). Catalysed by phosphate acetyltransferase: SAG1092.
2) Acetyl phosphate <=> Acetate. ATP + Acetate <=> ADP + Acetyl phosphate (R00315, EC 2.7.2.1). Catalysed by acetate kinase: ackA (SAG0168).

Reaction sequence 5 (genes listed for only part of it)
1) D-Gluconic acid => 2-Dehydro-3-deoxy-D-gluconate. Reaction R01538. No gene is listed for this step.
2) 2-Dehydro-3-deoxy-D-gluconate => 2-Dehydro-3-deoxy-6-phospho-D-gluconate. ATP + 2-Dehydro-3-deoxy-D-gluconate <=> ADP + 2-Dehydro-3-deoxy-6-phospho-D-gluconate (R01541, EC 2.7.1.45). Catalysed by 2-dehydro-3-deoxygluconokinase: SAG0697, SAG1906.
3) 2-Dehydro-3-deoxy-6-phospho-D-gluconate <=> D-Glyceraldehyde 3-phosphate + Pyruvate (R05605, EC 4.1.2.14). Catalysed by 2-dehydro-3-deoxyphosphogluconate aldolase / (4S)-4-hydroxy-2-oxoglutarate aldolase: eda-1 (SAG0700), eda-2 (SAG1907).
4) D-Glyceraldehyde 3-phosphate <=> 3-Phospho-D-glyceroyl phosphate. Reaction R01061 (gap), as in step 6 of reaction sequence 1.
5) 3-Phospho-D-glyceroyl phosphate <=> 3-Phospho-D-glycerate. Reaction R01512 (pgk), as in step 7 of reaction sequence 1.

Reaction sequence 6 (genes listed for only part of it)
1) 3-Phospho-D-glycerate => 3-Phosphonooxypyruvate. 3-Phospho-D-glycerate + NAD+ <=> 3-Phosphonooxypyruvate + NADH + H+ (R01513, EC 1.1.1.95). Catalysed by D-3-phosphoglycerate dehydrogenase / 2-oxoglutarate reductase: SAG1566.
2) 3-Phosphonooxypyruvate => O-Phospho-L-serine. Reaction R04173. No gene is listed for this step.
3) O-Phospho-L-serine => L-Serine. O-Phospho-L-serine + H2O <=> L-Serine + Orthophosphate (R00582, EC 3.1.3.3). Catalysed by phosphoserine phosphatase: serB (SAG0625).

Reaction sequence 7 (genes listed for only part of it)
1) Phosphoenolpyruvate => Oxaloacetate. Orthophosphate + Oxaloacetate <=> H2O + Phosphoenolpyruvate + CO2 (R00345, EC 4.1.1.31). Catalysed by phosphoenolpyruvate carboxylase: ppc (SAG0759).
2) Oxaloacetate <=> (S)-Malate. Reaction R00343. No gene is listed for this step.
3) (S)-Malate <=> Pyruvate + CO2. Reaction R00216. No gene is listed for this step.
4) Pyruvate => Phosphoenolpyruvate. ATP + Pyruvate + Orthophosphate <=> AMP + Phosphoenolpyruvate + Diphosphate (R00206, EC 2.7.9.1). Catalysed by pyruvate, orthophosphate dikinase: ppdK (SAG1670).

Further reactions
- Acetyl-CoA => Malonyl-CoA. ATP + Acetyl-CoA + HCO3- <=> ADP + Orthophosphate + Malonyl-CoA (R00742, EC 6.4.1.2). Catalysed by acetyl-CoA carboxylase, biotin carboxylase subunit: accC (SAG0352); acetyl-CoA carboxylase carboxyl transferase subunit alpha: accA (SAG0354); acetyl-CoA carboxylase carboxyl transferase subunit beta: accD (SAG0353); acetyl-CoA carboxylase biotin carboxyl carrier protein: accB (SAG0350).
- (S)-3-Hydroxybutanoyl-CoA <=> Acetoacetyl-CoA. (S)-3-Hydroxybutanoyl-CoA + NAD+ <=> Acetoacetyl-CoA + NADH + H+ (R01975, EC 1.1.1.35). Catalysed by 3-hydroxyacyl-CoA dehydrogenase: SAG1673.
- Acetoacetyl-CoA <=> Acetyl-CoA. 2 Acetyl-CoA <=> CoA + Acetoacetyl-CoA (R00238, EC 2.3.1.9). Catalysed by acetyl-CoA C-acetyltransferase: SAG0466.
- D-Erythrose 4-phosphate + Glycerone phosphate => Sedoheptulose 1,7-bisphosphate. Sedoheptulose 1,7-bisphosphate <=> Glycerone phosphate + D-Erythrose 4-phosphate (R01829, EC 4.1.2.13). Catalysed by fructose-bisphosphate aldolase, class II: fba.
- Glycine => L-Serine. 5,10-Methylenetetrahydrofolate + Glycine + H2O <=> Tetrahydrofolate + L-Serine (R00945, EC 2.1.2.1). Catalysed by glycine hydroxymethyltransferase: SAG1074.
- Glycine => Ammonia. Glycine + Tetrahydrofolate + NAD+ <=> 5,10-Methylenetetrahydrofolate + Ammonia + CO2 + NADH + H+ (R01221, EC 1.4.1.27). Catalysed by dihydrolipoyl dehydrogenase: SAG0881.
- (S)-Malate <=> Pyruvate. (S)-Malate + NAD+ <=> Pyruvate + CO2 + NADH + H+ (R00214, EC 1.1.1.38). Catalysed by malate dehydrogenase (oxaloacetate-decarboxylating): SAG1919.
- Formate + Tetrahydrofolate => 10-Formyltetrahydrofolate. Tetrahydrofolate + Formate + ATP <=> ADP + Orthophosphate + 10-Formyltetrahydrofolate (R00943, EC 6.3.4.3). Catalysed by formate--tetrahydrofolate ligase: fhs (SAG1055).
- 10-Formyltetrahydrofolate => 5,10-Methenyltetrahydrofolate. 5,10-Methenyltetrahydrofolate + H2O <=> 10-Formyltetrahydrofolate + H+ (R01655, EC 3.5.4.9). Catalysed by methylenetetrahydrofolate dehydrogenase (NADP+) / methenyltetrahydrofolate cyclohydrolase: folD (SAG0494).
- 5,10-Methenyltetrahydrofolate => 5,10-Methylenetetrahydrofolate. 5,10-Methylenetetrahydrofolate + NADP+ <=> 5,10-Methenyltetrahydrofolate + NADPH (R01220, EC 1.5.1.5). Catalysed by methylenetetrahydrofolate dehydrogenase (NADP+) / methenyltetrahydrofolate cyclohydrolase: folD.
- Dihydrolipoylprotein => Lipoylprotein. Dihydrolipoylprotein + NAD+ <=> Lipoylprotein + NADH + H+ (R03815, EC 1.8.1.4). Catalysed by dihydrolipoyl dehydrogenase: SAG0881.
- D-Ribose 5-phosphate <=> 5-Phospho-alpha-D-ribose 1-diphosphate. ATP + D-Ribose 5-phosphate <=> AMP + 5-Phospho-alpha-D-ribose 1-diphosphate (R01049, EC 2.7.6.1). Catalysed by ribose-phosphate pyrophosphokinase: prsA-1 (SAG0018), prsA-2 (SAG1097).
- Pyruvate => Acetyl-CoA. Pyruvate + CoA + NAD+ <=> Acetyl-CoA + CO2 + NADH + H+ (R00209, EC 1.2.1.104). Catalysed by pyruvate dehydrogenase E1 component subunit alpha: SAG0878; pyruvate dehydrogenase E1 component subunit beta: SAG0879; dihydrolipoyl dehydrogenase: SAG0881; pyruvate dehydrogenase E2 component (dihydrolipoyllysine-residue acetyltransferase): SAG0880.
- (S)-3-Hydroxybutanoyl-CoA <=> Acetoacetyl-CoA. (S)-3-Hydroxybutanoyl-CoA + NADP+ <=> Acetoacetyl-CoA + NADPH + H+ (R01976, EC 1.1.1.157). Catalysed by 3-hydroxybutyryl-CoA dehydrogenase: SAG1673.
- D-Glyceraldehyde 3-phosphate => 3-Phospho-D-glycerate. D-Glyceraldehyde 3-phosphate + NADP+ + H2O <=> 3-Phospho-D-glycerate + NADPH + H+ (R01058, EC 1.2.1.9). Catalysed by glyceraldehyde-3-phosphate dehydrogenase (NADP+): gapN (SAG0823).
- 2-Oxoglutarate => Succinyl-CoA. 2-Oxoglutarate + CoA + NAD+ <=> Succinyl-CoA + CO2 + NADH + H+ (R08549, EC 1.2.1.105). Catalysed by dihydrolipoyl dehydrogenase: SAG0881.
- alpha-D-Glucose 6-phosphate <=> beta-D-Fructose 6-phosphate (R02740, EC 5.3.1.9). Catalysed by glucose-6-phosphate isomerase: pgi.
- L-Serine => Ammonia + Pyruvate. L-Serine <=> Pyruvate + Ammonia (R00220, EC 4.3.1.17). Catalysed by L-serine dehydratase: sdhB (SAG2145), sdhA (SAG2146).
- Ammonia => Carbamoyl phosphate. ATP + Ammonia + HCO3- <=> ADP + Carbamoyl phosphate + H2O (R00150, EC 2.7.2.2). Catalysed by carbamate kinase: arcC-1 (SAG2125), arcC-2 (SAG2167).

The pathway described above: Carbon metabolism - Streptococcus agalactiae 2603 (serotype V)
KEGG pathway sag01200
Class: Pathway map

Carbon metabolism is the most basic aspect of life. This map presents an overall view of central carbon metabolism, where the number of carbons is shown for each compound denoted by a circle, excluding a cofactor (CoA, CoM, THF, or THMPT) that is replaced by an asterisk. The map contains carbon utilization pathways of glycolysis (map00010), pentose phosphate pathway (map00030), and citrate cycle (map00020), and six known carbon fixation pathways (map00710 and map00720) as well as some pathways of methane metabolism (map00680). The six carbon fixation pathways are: (1) reductive pentose phosphate cycle (Calvin cycle) in plants and cyanobacteria that perform oxygenic photosynthesis, (2) reductive citrate cycle in photosynthetic green sulfur bacteria and some chemolithoautotrophs, (3) 3-hydroxypropionate bi-cycle in photosynthetic green nonsulfur bacteria, two variants of 4-hydroxybutyrate pathways in Crenarchaeota called (4) hydroxypropionate-hydroxybutyrate cycle and (5) dicarboxylate-hydroxybutyrate cycle, and (6) reductive acetyl-CoA pathway in methanogenic bacteria.

Modules complete in this genome
- Cysteine biosynthesis, serine => cysteine (M00021)
- Glycolysis, core module involving three-carbon compounds (M00002)
- PRPP biosynthesis, ribose-5P => PRPP (M00005)
- Glycolysis (Embden-Meyerhof pathway), glucose => pyruvate (M00001)
- Pentose phosphate pathway, non-oxidative phase, fructose-6P => ribose-5P (M00007)
- Phosphate acetyltransferase-acetate kinase pathway, acetyl-CoA => acetate (M00579)
- Pyruvate oxidation, pyruvate => acetyl-CoA (M00307)
